Lactobacillus brevis strain 15f (Tjmoutinho/Lactobacillus): Fatty acid elongation
Organism: Levilactobacillus brevis
13 reactions and 2 genes.
The model file names no subsystems; reactions are grouped by the subsystem or pathway that their identifiers have in BiGG, VMH, KEGG or MetaCyc, so a group may be only a fragment of its pathway.

1. (S)-3-Hydroxyhexadecanoyl-CoA:NAD+ oxidoreductase (rxn03239_c), EC 1.1.1.211, 1.1.1.35
   NAD + (S)-3-Hydroxyhexadecanoyl-CoA ⇌ NADH + H+ + 3-Oxopalmitoyl-CoA  (cytosol)
   Genes: 1580__SBML_DOT9SBML_DOT__peg_._552 or 1580__SBML_DOT9SBML_DOT__peg_._552

2. myristoyl-CoA:acetylCoA C-myristoyltransferase (rxn02804_c), EC 2.3.1.155, 2.3.1.16
   Acetyl-CoA + Myristoyl-CoA ⇌ CoA + 3-Oxopalmitoyl-CoA  (cytosol)
   Genes: 1580__SBML_DOT9SBML_DOT__peg_._1238

3. Hexanoyl-CoA:acetyl-CoA C-acyltransferase (rxn03248_c), EC 2.3.1.16
   Acetyl-CoA + Hexanoyl-CoA ⇌ CoA + 3-Oxooctanoyl-CoA  (cytosol)
   Genes: 1580__SBML_DOT9SBML_DOT__peg_._1238

4. (S)-Hydroxyoctanoyl-CoA:NAD+ oxidoreductase (rxn03246_c), EC 1.1.1.211, 1.1.1.35
   NAD + (S)-Hydroxyoctanoyl-CoA ⇌ NADH + H+ + 3-Oxooctanoyl-CoA  (cytosol)
   Genes: 1580__SBML_DOT9SBML_DOT__peg_._552 or 1580__SBML_DOT9SBML_DOT__peg_._552

5. (S)-3-Hydroxytetradecanoyl-CoA:NAD+ oxidoreductase (rxn06777_c), EC 1.1.1.211, 1.1.1.35
   NAD + (S)-3-Hydroxytetradecanoyl-CoA ⇌ NADH + H+ + 3-Oxotetradecanoyl-CoA  (cytosol)
   Genes: 1580__SBML_DOT9SBML_DOT__peg_._552 or 1580__SBML_DOT9SBML_DOT__peg_._552

6. Lauroyl-CoA:acetyl-CoA C-acyltransferase (rxn06510_c), EC 2.3.1.16
   Acetyl-CoA + Lauroyl-CoA ⇌ CoA + 3-Oxotetradecanoyl-CoA  (cytosol)
   Genes: 1580__SBML_DOT9SBML_DOT__peg_._1238

7. (S)-Hydroxydecanoyl-CoA:NAD+ oxidoreductase (rxn03244_c), EC 1.1.1.211, 1.1.1.35
   NAD + (S)-Hydroxydecanoyl-CoA ⇌ NADH + H+ + 3-Oxodecanoyl-CoA  (cytosol)
   Genes: 1580__SBML_DOT9SBML_DOT__peg_._552 or 1580__SBML_DOT9SBML_DOT__peg_._552

8. Octanoyl-CoA:acetyl-CoA C-acyltransferase (rxn02680_c), EC 2.3.1.16
   Acetyl-CoA + Octanoyl-CoA ⇌ CoA + 3-Oxodecanoyl-CoA  (cytosol)
   Genes: 1580__SBML_DOT9SBML_DOT__peg_._1238

9. Decanoyl-CoA:acetyl-CoA C-acyltransferase (rxn03243_c), EC 2.3.1.16
   Acetyl-CoA + Decanoyl-CoA ⇌ CoA + 3-Oxododecanoyl-CoA  (cytosol)
   Genes: 1580__SBML_DOT9SBML_DOT__peg_._1238

10. (S)-3-Hydroxydodecanoyl-CoA:NAD+ oxidoreductase (rxn03242_c), EC 1.1.1.211, 1.1.1.35
   NAD + (S)-3-Hydroxydodecanoyl-CoA ⇌ NADH + H+ + 3-Oxododecanoyl-CoA  (cytosol)
   Genes: 1580__SBML_DOT9SBML_DOT__peg_._552 or 1580__SBML_DOT9SBML_DOT__peg_._552

11. (3S)-3-Hydroxyacyl-CoA:NAD+ oxidoreductase (rxn06037_c), EC 1.1.1.-, 1.1.1.211, 1.1.1.35
   NAD + (S)-3-Hydroxyacyl-CoA ⇌ NADH + H+ + 3-Oxoacyl-CoA  (cytosol)
   Genes: 1580__SBML_DOT9SBML_DOT__peg_._552

12. (S)-Hydroxyhexanoyl-CoA:NAD+ oxidoreductase (rxn03249_c), EC 1.1.1.211, 1.1.1.35
   NAD + (S)-Hydroxyhexanoyl-CoA ⇌ NADH + H+ + 3-Oxohexanoyl-CoA  (cytosol)
   Genes: 1580__SBML_DOT9SBML_DOT__peg_._552 or 1580__SBML_DOT9SBML_DOT__peg_._552

13. butanoyl-CoA:acetyl-CoA C-butanoyltransferase (rxn00874_c), EC 2.3.1.16, 2.3.1.9
   Acetyl-CoA + Butyryl-CoA ⇌ CoA + 3-Oxohexanoyl-CoA  (cytosol)
   Genes: 1580__SBML_DOT9SBML_DOT__peg_._1238 or 1580__SBML_DOT9SBML_DOT__peg_._1238